One subsystem of SRR9275248.asm1 (Gibbons-Lab/2021_microbiome_course_data), a genome-scale metabolic model of an organism or community that the file does not name: 6 reactions and 5 genes.
The model file names no subsystems; reactions are grouped by the subsystem or pathway that their identifiers have in BiGG, VMH, KEGG or MetaCyc, so a group may be only a fragment of its pathway.

1. Allantoinase, EC 3.5.2.5
   Allantoin + H2O → Allantoate + H+  (cytosol)
   Genes: k141_23_77 or k141_9_28

2. Carboxylic acid dissociation
   CO2 + H2O ⇌ Carbonic acid  (cytosol)
   Genes: k141_23_69

3. Nitrite Reductase (Ubiquinole-8, periplasm)
   2 H+ [periplasm] + Nitrite [periplasm] + 3 Ubiquinol-8 [cytosol] → 2 H2O [periplasm] + Ammonium [periplasm] + 3 Ubiquinone-8 [cytosol]

4. Ureidoglycolate hydrolase, EC 3.5.1.116, 3.5.3.19
   H2O + 2 H+ + (-)-Ureidoglycolate → CO2 + Glyoxylate + 2 Ammonium  (cytosol)

5. Glutamate dehydrogenase (NAD), EC 1.4.1.2, 1.4.1.3, 1.4.1.4
   L-Glutamate + H2O + NAD+ ⇌ 2-Oxoglutarate + 2 H+ + NADH + Ammonia  (cytosol)
   Genes: k141_23_55

6. L-glutamate ferredoxin oxidoreductase, EC 1.4.7.1
   2-Oxoglutarate + 2 Reduced ferredoxin + L-Glutamine + 2 H+ → 2 Oxidized ferredoxin + 2 L-Glutamate  (cytosol)
   Genes: k141_35_9

Genes: k141_23_77, k141_9_28, k141_23_55, k141_35_9, k141_23_69

Subsystem: Nitrogen metabolism